reduced_model_S9 (LewisLabUCSD/iCHO3K): INTRACELLULAR DEMAND
Organism: an organism or community that the file does not name
8 reactions.

Boundary reactions, nucleus, leaves the system: 1-alpha,25-dihydroxyvitamin d3.
Boundary reactions, endoplasmic reticulum, leaves the system: glucosyl, fucosyl-polypeptide; rac-4-hydroxy-4-o-(beta-d-glucuronide)-all-trans-retinoate; glycophosphatidylinositol (gpi) signal sequence (c-terminal peptide).
Boundary reactions, Golgi apparatus, leaves the system: n-acetylneuraminate, galactosyl, n-acetylglucosaminyl, fucosyl-polypeptide; alpha dystroglycan.
Boundary reactions, cytosol, leaves the system: d-xylonolactone.
Boundary reactions, lysosome, leaves the system: protein-linked asparagine residue (n-glycosylation site).